# Cardiolipin Biosynthesis CL(15:0/15:0/22:0/25:0) (SMP0278855)

Organism: Mus musculus
Category: Metabolite Pathway / Metabolic

## Description
Cardiolipin (CL) is an important component of the inner mitochondrial membrane where it constitutes about 20% of the total lipid composition. It is essential for the optimal function of numerous enzymes that are involved in mitochondrial energy metabolism (Wikipedia). Cardiolipin biosynthesis occurs mainly in the mitochondria, but there also exists an alternative synthesis route for CDP-diacylglycerol that takes place in the endoplasmic reticulum. This second route may supplement this pathway. All membrane-localized enzymes are coloured dark green in the image. First, dihydroxyacetone phosphate (or glycerone phosphate) from glycolysis is used by the cytosolic enzyme glycerol-3-phosphate dehydrogenase [NAD(+)] to synthesize sn-glycerol 3-phosphate. Second, the mitochondrial outer membrane enzyme glycerol-3-phosphate acyltransferase esterifies an acyl-group to the sn-1 position of sn-glycerol 3-phosphate to form 1-acyl-sn-glycerol 3-phosphate (lysophosphatidic acid or LPA). Third, the enzyme 1-acyl-sn-glycerol-3-phosphate acyltransferase converts LPA into phosphatidic acid (PA or 1,2-diacyl-sn-glycerol 3-phosphate) by esterifying an acyl-group to the sn-2 position of the glycerol backbone. PA is then transferred to the inner mitochondrial membrane to continue cardiolipin synthesis. Fourth, magnesium-dependent phosphatidate cytidylyltransferase catalyzes the conversion of PA into CDP-diacylglycerol. Fifth, CDP-diacylglycerol--glycerol-3-phosphate 3-phosphatidyltransferase synthesizes phosphatidylglycerophosphate (PGP). Sixth, phosphatidylglycerophosphatase and protein-tyrosine phosphatase dephosphorylates PGP to form phosphatidylglycerol (PG). Last, cardiolipin synthase catalyzes the synthesis of cardiolipin by transferring a phosphatidyl group from a second CDP-diacylglycerol to PG. It requires a divalent metal cation cofactor.

## Reactions among these elements
1. Dihydroxyacetone phosphate + NADH => Glycerol 3-phosphate + NAD; enzyme: Glycerol-3-phosphate dehydrogenase [NAD(+)], cytoplasmic (Gpd1)
2. CDP-DG(15:0/15:0) + Glycerol 3-phosphate => PGP(15:0/15:0) + Cytidine monophosphate; enzyme: CDP-diacylglycerol--glycerol-3-phosphate 3-phosphatidyltransferase, mitochondrial
3. Pentadecanoyl-CoA + Glycerol 3-phosphate => Coenzyme A + LysoPA(15:0/0:0); enzyme: Glycerol-3-phosphate acyltransferase (Gpam), glycerol-3-phosphate acyltransferase
4. LysoPA(15:0/0:0) + Pentadecanoyl-CoA => Coenzyme A + PA(15:0/15:0); enzyme: 1-Acyl-sn-glycerol-3-phosphate acyltransferase epsilon

## Proteins
Glycerol-3-phosphate dehydrogenase [NAD(+)], cytoplasmic (Gpd1, P13707); Glycerol-3-phosphate dehydrogenase [NAD(+)], cytoplasmic (Gpd1, Q5DTS5); 1-Acyl-sn-glycerol-3-phosphate acyltransferase epsilon (Agpat5, Q9D1E8); 1-acyl-sn-glycerol-3-phosphate acyltransferase epsilon (Agpat5, Q8CGN6); Phosphatidate cytidylyltransferase 2 (Cds2, Q99L43); Phosphatidate cytidylyltransferase 2 (Cds2, Q6NSU1); CDP-diacylglycerol--glycerol-3-phosphate 3-phosphatidyltransferase, mitochondrial (Pgs1, Q8BHF7); CDP-diacylglycerol--glycerol-3-phosphate 3-phosphatidyltransferase, mitochondrial (Pgs1, Q8R4R7); Phosphatidylglycerophosphatase and protein-tyrosine phosphatase 1 (Ptpmt1, Q66GT5); Phosphatidylglycerophosphatase and protein-tyrosine phosphatase 1 (Ptpmt1, Q9D622); Glycerol-3-phosphate acyltransferase; Cardiolipin synthase

## Genes in the diagram
Gpam, Crls1

## Metabolites
CDP-DG(15:0/15:0); CDP-DG(22:0/25:0); Coenzyme A; Cytidine monophosphate; Cytidine triphosphate; Dihydroxyacetone phosphate; Glycerol 3-phosphate; Hydrogen Ion; LysoPA(15:0/0:0); NAD; NADH; PA(15:0/15:0); Pentadecanoyl-CoA; PG(16:0/16:0); PGP(15:0/15:0); Phosphate; Pyrophosphate; Water

## References
PMID 3027100, PMID 3755721, PMID 3015943, PMID 1721057, PMID 16682971, PMID 16141072